L-proline biosynthesis III in Enterobacter hormaechei
Subsystem of Enterobacter-Hormaechei (paromita98/RECONSTRUCTION-OF-GENOME-SCALE-METABOLIC-MODEL), a genome-scale metabolic model of Enterobacter hormaechei. It holds 8 reactions and 3 genes.

1. L-Ornithine:2-oxo-acid aminotransferase, EC 2.6.1.13
   2-Oxoglutarate + Ornithine ⇌ L-Glutamate + L-Glutamate5-semialdehyde  (cytosol)
   Genes: NZ_CP035385_1_4141142_4142464 or NZ_CP035385_1_4484702_4483521

2. L-glutamate 5-semialdehyde dehydratase (spontaneous)
   L-Glutamate5-semialdehyde → H2O + H+ + 1-Pyrroline-5-carboxylate  (cytosol)

3. L-Proline:NAD+ 5-oxidoreductase, EC 1.5.1.2
   2 H+ + NADH + 1-Pyrroline-5-carboxylate → NAD + L-Proline  (cytosol)

4. proline oxidase, EC 1.5.5.2
   L-Proline + Ubiquinone-8 → H+ + 1-Pyrroline-5-carboxylate + Ubiquinol-8  (cytosol)
   Genes: NZ_CP035385_1_1645207_1641275

5. L-Proline:NADP+ 5-oxidoreductase, EC 1.5.1.2
   2 H+ + NADPH + 1-Pyrroline-5-carboxylate → NADP + L-Proline  (cytosol)

6. L-ornithine:2-oxoglutarate aminotransferase, EC 2.6.1.13
   2-Oxoglutarate + Ornithine → H2O + H+ + L-Glutamate + 3,4-Dihydro-2H-Pyrrole-2-carboxylate  (cytosol)
   Genes: NZ_CP035385_1_4141142_4142464 or NZ_CP035385_1_4484702_4483521

7. trans-4-Hydroxy-L-proline:NAD+ 5-oxidoreductase, EC 1.5.1.2
   NAD + trans-4-Hydroxy-L-proline → 2 H+ + NADH + 3-Hydroxy-L-1-pyrroline-5-carboxylate  (cytosol)

8. trans-4-Hydroxy-L-proline:NADP+ 5-oxidoreductase, EC 1.5.1.2
   NADP + trans-4-Hydroxy-L-proline → 2 H+ + NADPH + 3-Hydroxy-L-1-pyrroline-5-carboxylate  (cytosol)

Genes: NZ_CP035385_1_4141142_4142464, NZ_CP035385_1_4484702_4483521, NZ_CP035385_1_1645207_1641275